AGORA 1.03 Clostridium difficile CD196: Lysine metabolism
Organism: Clostridium difficile CD196
11 reactions and 14 genes.

reaction | equation | compartment | EC | gene rule | PMID
DAPDAi: N-acetyl-L,L-diaminopimelate deacetylase irreversible | Water + N6-Acetyl-LL-2,6-diaminoheptanedioate -> LL-2,6-Diaminoheptanedioate + acetate | cytosol | - | 645462.11.peg.2165 or 645462.11.peg.2843 or 645462.11.peg.3231 | -
DAPE: diaminopimelate epimerase | LL-2,6-Diaminoheptanedioate <-> meso-2,6-Diaminoheptanedioate | cytosol | 5.1.1.7 | 645462.11.peg.2585 | -
DAPDC: diaminopimelate decarboxylase | meso-2,6-Diaminoheptanedioate + proton -> carbon dioxide + L-lysinium(1+) | cytosol | 4.1.1.20 | 645462.11.peg.1837 or 645462.11.peg.2036 | -
LYSAM: Lysine 2,3-aminomutase (EC 5.4.3.2) | L-lysinium(1+) <-> (3S)-3,6-Diaminohexanoate | cytosol | 5.4.3.2 | 645462.11.peg.2239 | -
LYSDC: lysine decarboxylase | proton + L-lysinium(1+) -> 1,5-Diaminopentane + carbon dioxide | cytosol | 4.1.1.18 | 645462.11.peg.3555 or 645462.11.peg.882 | -
DHDPS: dihydrodipicolinate synthase | L-Aspartate 4-semialdehyde + pyruvate -> 2,3-Dihydrodipicolinate + 2 Water + proton | cytosol | - | 645462.11.peg.3233 or 645462.11.peg.3235 | -
DHDPRy: dihydrodipicolinate reductase (NADPH) | 2,3-Dihydrodipicolinate + proton + Nicotinamide adenine dinucleotide phosphate - reduced -> Nicotinamide adenine dinucleotide phosphate + 2,3,4,5-Tetrahydrodipicolinate | cytosol | 1.3.1.26 | 645462.11.peg.3236 or 645462.11.peg.3239 | -
26DAPLLATi: L,L-diaminopimelate aminotransferase (irreversible) | L-glutamate(1-) + Water + proton + 2,3,4,5-Tetrahydrodipicolinate -> LL-2,6-Diaminoheptanedioate + 2-Oxoglutarate | cytosol | - | - | -
ACEDIPIT: Acetyl-L,L-diaminopimelate aminotransferase | 2-Oxoglutarate + N6-Acetyl-LL-2,6-diaminoheptanedioate <-> N Acetyl L 2 amino 6 oxopimelate + L-glutamate(1-) | cytosol | - | - | -
HCITS: homocitrate synthase | Acetyl-CoA + 2-Oxoglutarate + Water -> Coenzyme A + proton + Homocitrate | cytosol | - | 645462.11.peg.825 | -
L2A6ODs: L-2-Amino-6-oxopimelate conversion to 2,3,4,5-Tetrahydrodipicolinate (spontaneous) | L-2-Amino-6-oxopimelate -> Water + proton + 2,3,4,5-Tetrahydrodipicolinate | cytosol | - | - | -